Bisphenol degradation in Streptococcus pyogenes serotype M4 (strain MGAS10750)
Subsystem of Path2Models BMID000000140608, a genome-scale metabolic model of Streptococcus pyogenes serotype M4 (strain MGAS10750). It holds 5 reactions and 3 genes.
The model assigns no subsystems; reactions are grouped by the KEGG pathway of their KEGG reaction, so a group may be only a fragment of its pathway. Arrows are two-way because the pipeline did not curate directions.

- H2O + 1,2-bis(4-hydroxyphenyl)propan-2-ol + NAD(+) <=> H(+) + NADH(2-) + bisphenol A + dioxygen in the intracellular. R06883 (EC 1.14.-.-), encoded by MGAS10750_Spy1081.
- H2O + 2,3-Bis(4-hydroxyphenyl)-1,2-propanediol + NAD(+) <=> H(+) + NADH(2-) + 2,2-bis(4-hydroxyphenyl)-1-propanol + dioxygen in the intracellular. R06888 (EC 1.14.-.-), encoded by MGAS10750_Spy1081.
- Bis(4-hydroxyphenyl)methane <=> Bis(4-hydroxyphenyl)methanol in the intracellular. R09102 (EC 1.14.-.-), encoded by MGAS10750_Spy1081.
- 4,4'-Dihydroxybenzophenone <=> 4-Hydroxyphenyl-4-hydroxybenzoate in the intracellular. R09104 (EC 1.14.-.-), encoded by MGAS10750_Spy1081.
- H(+) + 4-hydroxybenzoate + hydroquinone <=> 4-Hydroxyphenyl-4-hydroxybenzoate + H2O in the intracellular. R09105 (EC 3.1.1.-), encoded by MGAS10750_Spy1162 or MGAS10750_Spy1520.